# Cardiolipin Biosynthesis CL(14:1(9Z)/14:1(11Z)/15:1(9Z)/23:1(9Z)) (SMP0009542, PW010400)

Organism: Saccharomyces cerevisiae
Category: Metabolite Pathway / Metabolic

## Summary
The biosynthesis of cardiolipin (CL) begins in the endoplasmic reticulum. Glycerone phosphate interacts with an NADPH resulting in the release of NADP and glycerol 3-phosphate. Glycerol 3-phosphate reacts with glycerol-3-phosphate O-acyltransferase resulting in the release of 1-acyl-sn-glycerol 3-phosphate (lysophosphatidic acid or LysoPA). The resulting compound reacts with an acyl-CoA via lysophosphatidate acyltransferase, resulting in the release of a phosphatidic acid (PA or 1,2-diacyl-sn-glycerol 3-phosphate). Phosphatidic acid is transported to the mitochondrial outer membrane. Once in, it gets transported into the mitochondrial inner membrane. The phosphatidic acid reacts with cytidine triphosphate through a phosphatidate cytidyltransferase resulting in the release of a CDP-diacylglycerol (CDP-DG). The resulting compound reacts with a glycerol 3-phosphate through a CDP-diacylglycerol-glycerol-3-phosphate 3-phosphatidyltransferase resulting in the release of cytidine monophosphate and phosphatidylglycerophosphate (PGP). PGP reacts with phosphatidylglycerophosphatase GEP4 resulting in the release of phosphatidylglycerol (PG). PG reacts with a CDP-DG through a cardiolipin synthase resulting in the release of CL and cytidine monophosphate. Cardiolipin remodelling begins with the removal of an acyl chain to form 1-monolysocardiolipin (1-MLCL) via the lipase Cld1p. This is followed by the enzyme Taz1p transferring an acyl chain from a phospholipid (e.g. phosphatidylcholine) to reform cardiolipin.

## Proteins
Glycerol-3-phosphate O-acyltransferase 2 (GPT2, P36148); Glycerol-3-phosphate O-acyltransferase 1 (SCT1, P32784); acyl-CoA:lyso-phospholipid acyltransferase (ALE1, Q08548); Probable 1-acyl-sn-glycerol-3-phosphate acyltransferase (SLC1, P33333); Lipase 4 (TGL4, P36165); Lysophosphatidic acid:oleoyl-CoA acyltransferase 1 (LOA1, Q06508); Lipase 5 (TGL5, Q12043); CDP-diacylglycerol--glycerol-3-phosphate 3-phosphatidyltransferase (PGS1, P25578); Phosphatidate cytidylyltransferase, mitochondrial (TAM41, P53230); Phosphatidylglycerophosphatase GEP4, mitochondrial (GEP4, P38812); Protein UPS1, mitochondrial (UPS1, Q05776); Mitochondrial distribution and morphology protein 34 (MDM34, P53083); Phosphatidate cytidylyltransferase (CDS1, P38221); Mitochondrial distribution and morphology protein 35 (MDM35, O60200); Maintenance of mitochondrial morphology protein 1 (MMM1, P41800); Mitochondrial distribution and morphology protein 10 (MDM10, P18409); Mitochondrial distribution and morphology protein 12 (MDM12, Q92328); Cardiolipin synthase (CMP-forming) (CRD1, Q07560); lipase Cldp1 (CENPK1137D_3078, N1P9W4); transacylase Taz1p (CENPK1137D_1833, N1NWI7)

## Metabolites
(2E)-Hexadecenoyl-CoA; 1-MLCL(0:0/16:0/16:0/16:0); 1-palmitoylglycerol 3-phosphate; 2-MLCL(16:0/16:0/16:0/0:0); CDP-DG(14:1(9Z)/14:1(11Z)); CDP-DG(15:1(9Z)/23:1(9Z)); CL(14:1(9Z)/14:1(11Z)/15:1(9Z)/23:1(9Z)); Coenzyme A; Cytidine monophosphate; Cytidine triphosphate; Glycerol 3-phosphate; Glycerone phosphate; Hydrogen Ion; NADP; NADPH; PA(14:1(9Z)/14:1(11Z)); PG(16:0/16:0); PGP(16:0/16:0); Palmityl-CoA; Phosphate; Pyrophosphate; Water

## Reactions and transport
1. Hydrogen Ion + Glycerone phosphate + NADPH => NADP + Glycerol 3-phosphate
2. (2E)-Hexadecenoyl-CoA + Glycerol 3-phosphate => Coenzyme A + 1-palmitoylglycerol 3-phosphate; catalysed by Glycerol-3-phosphate O-acyltransferase (GPT2, SCT1)
3. Palmityl-CoA + 1-palmitoylglycerol 3-phosphate => Coenzyme A + PA(14:1(9Z)/14:1(11Z)); catalysed by oleoyl-CoA: lysophosphatidate acyltransferase (LOA1, ALE1, TGL4, SLC1, TGL5)
4. Transport: PA(14:1(9Z)/14:1(11Z)) [Endoplasmic Reticulum] => PA(14:1(9Z)/14:1(11Z)) [Mitochondrial Outer Membrane]; transporter: ERMES COMPLEX (MMM1, MDM12, MDM10, MDM34)
5. Transport: PA(14:1(9Z)/14:1(11Z)) [Mitochondrial Outer Membrane] => PA(14:1(9Z)/14:1(11Z)) [Inner Membrane]; transporter: Ups1/Mdm35p heterodimer (UPS1, MDM35)
6. Cytidine triphosphate + Hydrogen Ion + PA(14:1(9Z)/14:1(11Z)) => CDP-DG(14:1(9Z)/14:1(11Z)) + Pyrophosphate; catalysed by Phosphatidate cytidylyltransferase (CDS1, TAM41); EC 2.7.7.41
7. CDP-DG(14:1(9Z)/14:1(11Z)) + Glycerol 3-phosphate => Cytidine monophosphate + PGP(16:0/16:0) + Hydrogen Ion; catalysed by CDP-diacylglycerol--glycerol-3-phosphate 3-phosphatidyltransferase (PGS1); EC 2.7.8.5
8. Water + PGP(16:0/16:0) => PG(16:0/16:0) + Phosphate; catalysed by Phosphatidylglycerophosphatase GEP4, mitochondrial (GEP4); EC 3.1.3.27
9. PG(16:0/16:0) + CDP-DG(15:1(9Z)/23:1(9Z)) => Cytidine monophosphate + Hydrogen Ion + CL(14:1(9Z)/14:1(11Z)/15:1(9Z)/23:1(9Z)); catalysed by Cardiolipin synthase (CMP-forming) (CRD1); EC 2.7.8.41
10. CL(14:1(9Z)/14:1(11Z)/15:1(9Z)/23:1(9Z)) => CL(14:1(9Z)/14:1(11Z)/15:1(9Z)/23:1(9Z)) (the change is not specified)
11. CL(14:1(9Z)/14:1(11Z)/15:1(9Z)/23:1(9Z)) => 1-MLCL(0:0/16:0/16:0/16:0); catalysed by lipase Cldp1 (CENPK1137D_3078)
12. 1-MLCL(0:0/16:0/16:0/16:0) => 2-MLCL(16:0/16:0/16:0/0:0)
13. 2-MLCL(16:0/16:0/16:0/0:0) => 2-MLCL(16:0/16:0/16:0/0:0) (the change is not specified)
14. 2-MLCL(16:0/16:0/16:0/0:0) => CL(14:1(9Z)/14:1(11Z)/15:1(9Z)/23:1(9Z)); catalysed by transacylase Taz1p (CENPK1137D_1833)

## References
PMID 8196651, PMID 7961476, PMID 15210723, PMID 7476212, PMID 8789261, PMID 9169874, PMID 11544256, PMID 8196765, PMID 24374639, PMID 7608137, PMID 1332308, PMID 8972579, PMID 8203164